A KEGG organism pathway
Organism: Wolbachia endosymbiont of Drosophila santomea (Prokaryotes > Bacteria > Alphaproteobacteria > Wolbachia)
Genes are placed on KEGG's reference pathway by orthology. The organism may not use every step.

## Reactions
- Glycine => L-Serine. 5,10-Methylenetetrahydrofolate + Glycine + H2O <=> Tetrahydrofolate + L-Serine (R00945, EC 2.1.2.1). Catalysed by glycine hydroxymethyltransferase: glyA (wSan_07330).
- 2-Phospho-D-glycerate <=> Phosphoenolpyruvate. 2-Phospho-D-glycerate <=> Phosphoenolpyruvate + H2O (R00658, EC 4.2.1.11). Catalysed by enolase 1/2/3: eno (wSan_03840).
- Oxaloacetate => (S)-Malate. (S)-Malate + NAD+ <=> Oxaloacetate + NADH + H+ (R00342, EC 1.1.1.37). Catalysed by malate dehydrogenase: mdh (wSan_08080).
- (2R)-3-Sulfolactate => 3-Sulfopyruvate. (2R)-3-Sulfolactate + NAD+ <=> 3-Sulfopyruvate + NADH + H+ (R07136, EC 1.1.1.37). Catalysed by malate dehydrogenase: mdh.
- Glycerone phosphate <=> D-Fructose 1,6-bisphosphate. D-Fructose 1,6-bisphosphate <=> Glycerone phosphate + D-Glyceraldehyde 3-phosphate (R01068, EC 4.1.2.13). Catalysed by fructose-bisphosphate aldolase, class I: fba (wSan_11700).
- D-Fructose 1,6-bisphosphate => D-Fructose 6-phosphate. D-Fructose 1,6-bisphosphate + H2O <=> D-Fructose 6-phosphate + Orthophosphate (R00762, EC 3.1.3.11). Catalysed by fructose-1,6-bisphosphatase II: glpX (wSan_04350).
- L-Serine => 5,10-Methylenetetrahydromethanopterin. L-Serine + 5,6,7,8-Tetrahydromethanopterin <=> 5,10-Methylenetetrahydromethanopterin + Glycine + H2O (R09099, EC 2.1.2.1). Catalysed by glycine hydroxymethyltransferase: glyA.
- 2-Phospho-D-glycerate <=> 3-Phospho-D-glycerate (R01518, EC 5.4.2.12). Catalysed by 2,3-bisphosphoglycerate-independent phosphoglycerate mutase: pgm (wSan_05920).

## Compounds on the reference map, across all species
CO2; Pyruvate; Acetyl-CoA; Acetate; Oxaloacetate; Glycine; Glyoxylate; Formate; L-Serine; Formaldehyde; Phosphoenolpyruvate; L-Tyrosine; D-Fructose 6-phosphate; Tetrahydrofolate; Glycerone phosphate; D-Glyceraldehyde 3-phosphate; Methanol; 5,10-Methylenetetrahydrofolate; (S)-Malate; Hydroxypyruvate; Glycerone; 3-Phospho-D-glycerate; D-Ribulose 5-phosphate; Methylamine; Acetyl phosphate; D-Xylulose 5-phosphate; CO; D-Glycerate; 2-Oxoadipate; D-Fructose 1,6-bisphosphate; Tyramine; Dimethylamine; Trimethylamine; Sulfoacetaldehyde; 2-Phospho-D-glycerate; Methanofuran; Coenzyme F420; Formylmethanofuran; O-Phospho-L-serine; S-Formylglutathione; N-Methyl-L-glutamate; Reduced coenzyme F420; Trimethylamine N-oxide; 5,6,7,8-Tetrahydromethanopterin; 5-Formyl-5,6,7,8-tetrahydromethanopterin; Methane; 3-Phosphonooxypyruvate; Coenzyme M; 2-(Methylthio)ethanesulfonate; 5,10-Methenyltetrahydromethanopterin; L-Malyl-CoA; 5,10-Methylenetetrahydromethanopterin; 5-Methyl-5,6,7,8-tetrahydromethanopterin; Coenzyme B; 5-Amino-6-(1-D-ribitylamino)uracil; Coenzyme M 7-mercaptoheptanoylthreonine-phosphate heterodisulfide; 3-Sulfopyruvate; D-arabino-Hex-3-ulose 6-phosphate; (2R)-O-Phospho-3-sulfolactate; (2R)-3-Sulfolactate; S-(Hydroxymethyl)glutathione; (R)-(Homo)2-citrate; 2-Oxopimelate; 2-Oxosuberate; 7-Oxoheptanoic acid; 7-Mercaptoheptanoic acid; 7-Mercaptoheptanoylthreonine; (-)-threo-Iso(homo)2-citrate; (R)-(Homo)3-citrate; (-)-threo-Iso(homo)3-citrate; 5-Methyl-H4SPT; Tetrahydrosarcinapterin; Coenzyme F420-3; Coenzyme F420-1; Coenzyme F420-0; 7,8-Didemethyl-8-hydroxy-5-deazariboflavin; (2S)-Lactyl-2-diphospho-5'-guanosine; (2S)-2-Phospholactate; cis-(Homo)2-aconitate; cis-(Homo)3-aconitate; gamma-Glutamyltyramine; (5-Formylfuran-3-yl)methyl phosphate; [5-(Aminomethyl)furan-3-yl]methyl phosphate; [5-(Aminomethyl)furan-3-yl]methyl diphosphate; (4-{4-[2-(gamma-L-Glutamylamino)ethyl]phenoxymethyl}furan-2-yl)methanamine; 5-Amino-5-(4-hydroxybenzyl)-6-(D-ribitylimino)-5,6-dihydrouracil; Dehydro coenzyme F420-0; Enolpyruvoyl-2-diphospho-5'-guanosine

This pathway is Methane metabolism - Wolbachia endosymbiont of Drosophila santomea.
KEGG pathway wer00680
Class: Metabolism > Energy metabolism

Methane is metabolized principally by methanotrophs and methanogens in the global carbon cycle. Methanotrophs consume methane as the only source of carbon, while methanogens produce methane as a metabolic byproduct. Methylotrophs, which are microorganisms that can obtain energy for growth by oxidizing one-carbon compounds, such as methanol and methane, are situated between methanotrophs and methanogens. Methanogens can obtain energy for growth by converting a limited number of substrates to methane under anaerobic conditions. Three types of methanogenic pathways are known: CO2 to methane, methanol to methane, and acetate to methane. Methanogens use 2-mercaptoethanesulfonate (CoM; coenzyme M) as the terminal methyl carrier in methanogenesis and have four enzymes for CoM biosynthesis. Coenzyme B-Coenzyme M heterodisulfide reductase (Hdr), requiring for the final reaction steps of methanogenic pathway, is divided into two types: cytoplasmic HdrABC in most methanogens and membrane-bound HdrED in Methanosarcina species. In methanotrophs and methyltrophs methane is oxidized to form formaldehyde, which is at the diverging point for further oxidation to CO2 for energy source and assimilation for biosynthesis. There are three pathways that convert formaldehyde to C2 or C3 compounds: serine pathway, ribulose monophosphate pathway, and xylulose monophosphate pathway. The first two pathways are found in prokaryotes and the third is found in yeast. As a special case of methylotrophs, various amines can be used as carbon sources in trimethylamine metabolism.

## Related pathways
- Glycolysis / Gluconeogenesis; Pentose phosphate pathway; Glycine, serine and threonine metabolism; Lysine biosynthesis; Glyoxylate and dicarboxylate metabolism; Other carbon fixation pathways; Riboflavin metabolism; Folate biosynthesis; Nitrogen metabolism
